Organism: Bos taurus
Category: Metabolic

## Description
A triglyceride (TG, triacylglycerol, TAG, or triacylglyceride) is an ester derived from glycerol and three fatty acids. Triglycerides are the main constituents of body fat in humans and other animals, as well as vegetable fat. They are also present in the blood to enable the bidirectional transference of adipose fat and blood glucose from the liver, and are a major component of human skin oils (Wikipedia). De novo biosynthesis of triglycerides is also known as the phosphatidic acid pathway, and it is mainly associated with the liver and adipose tissue. All membrane-localized enzymes are coloured dark green in the image. First, dihydroxyacetone phosphate (or glycerone phosphate) from glycolysis is used by the cytosolic enzyme glycerol-3-phosphate dehydrogenase [NAD(+)] to synthesize sn-glycerol 3-phosphate. Second, the mitochondrial outer membrane enzyme glycerol-3-phosphate acyltransferase esterifies an acyl-group to the sn-1 position of sn-glycerol 3-phosphate to form 1-acyl-sn-glycerol 3-phosphate (lysophosphatidic acid or LPA). The next three steps are localized to the endoplasmic reticulum membrane. The enzyme 1-acyl-sn-glycerol-3-phosphate acyltransferase converts LPA into phosphatidic acid (1,2-diacyl-sn-glycerol 3-phosphate) by esterifying an acyl-group to the sn-2 position of the glycerol backbone. Next, magnesium-dependent phosphatidate phosphatase catalyzes the conversion of phosphatidic acid into diacylglycerol. Last, the enzyme diacylglycerol O-acyltransferase synthesizes triacylglycerol from diacylglycerol and a fatty acyl-CoA.

## Steps
1. NADH + Dihydroxyacetone phosphate + Hydrogen Ion => NAD + Glycerol 3-phosphate; enzyme: Glycerol-3-phosphate dehydrogenase [NAD(+)], cytoplasmic (GPD1)
2. Anteisoheneicosanoyl-CoA + Glycerol 3-phosphate => Coenzyme A + LPA(a-21:0/0:0); enzyme: Dihydroxyacetone phosphate acyltransferase (GNPAT)
3. Transport: LPA(a-21:0/0:0) [Mitochondrial Outer Membrane] => LPA(a-21:0/0:0) [Endoplasmic Reticulum Membrane]
4. Isododecanoyl-CoA + LPA(a-21:0/0:0) => Coenzyme A + PA(a-21:0/i-12:0); enzyme: 1-acyl-sn-glycerol-3-phosphate acyltransferase alpha (AGPAT1)
5. Water + PA(a-21:0/i-12:0) => DG(a-21:0/i-12:0/0:0) + Phosphate; enzyme: Lipin 1 (LPIN1)
6. DG(a-21:0/i-12:0/0:0) + Isopentadecanoyl-CoA => Coenzyme A + TG(a-21:0/i-12:0/i-15:0); enzyme: Diacylglycerol O-acyltransferase 1 (DGAT1)

## Linked pathways
Glycolysis via Dihydroxyacetone phosphate

## Proteins
Glycerol-3-phosphate dehydrogenase [NAD(+)], cytoplasmic (GPD1, Q5EA88); Dihydroxyacetone phosphate acyltransferase (GNPAT, A4IF87); Lipin 1 (LPIN1, E1BPE8); Diacylglycerol O-acyltransferase 1 (DGAT1, Q8MK44); 1-acyl-sn-glycerol-3-phosphate acyltransferase alpha (AGPAT1, Q95JH2)

## Metabolites
Anteisoheneicosanoyl-CoA; Coenzyme A; DG(a-21:0/i-12:0/0:0); Dihydroxyacetone phosphate; Glycerol 3-phosphate; Hydrogen Ion; Isododecanoyl-CoA; Isopentadecanoyl-CoA; LPA(a-21:0/0:0); NAD; NADH; PA(a-21:0/i-12:0); Phosphate; TG(a-21:0/i-12:0/i-15:0); Water

Pathway: De Novo Triacylglycerol Biosynthesis TG(a-21:0/i-12:0/i-15:0) (SMP0110591, PW111634)